Pyruvate metabolism in Streptococcus pneumoniae GA17484
Subsystem of AGORA2 Streptococcus pneumoniae GA17484, a genome-scale metabolic model of Streptococcus pneumoniae GA17484, version 2.01. It holds 15 reactions and 18 genes.

reaction | equation | compartment | EC | gene rule | PMID
ACALD: acetaldehyde dehydrogenase (acetylating) | Acetaldehyde + CoA + NAD+ <-> Acetyl-CoA + H+ + NADH | cytosol | 1.2.1.10 | CN38_RS12180 | -
ACCOACL: Acetyl-CoA:carbon-dioxide ligase (ADP-forming) | Acetyl-CoA + Carboxybiotin-carboxyl-carrier protein -> Holocarboxylase (biotin covalent bound to Lys residue of apoC) + Malonyl-CoA | cytosol | 6.4.1.2 | CN38_RS04990 and CN38_RS04985 | -
PTAr: phosphotransacetylase | Acetyl-CoA + phosphate <-> Acetyl phosphate + CoA | cytosol | 2.3.1.8 | CN38_RS10160 | -
ACKr: acetate kinase | Acetate + ATP <-> Acetyl phosphate + ADP | cytosol | 2.7.2.1 | CN38_RS12265 | -
ALCD19: alcohol dehydrogenase (glycerol) | D-Glyceraldehyde + H+ + NADH <-> Glycerol + NAD+ | cytosol | 1.1.1.1 | CN38_RS12180 or CN38_RS07140 or CN38_RS04450 | -
LCADi: Lactaldehyde Dehydrogenase | H2O + (S)-lactaldehyde + NAD+ -> 2 H+ + L-lactate + NADH | cytosol | 1.2.1.22 | CN38_RS13000 | -
L_LACD: L-Lactate dehydrogenase, irreversible | 2 Ferricytochrome c + L-lactate -> 2 Ferrocytochrome C + 2 H+ + Pyruvate | cytosol | - | CN38_RS10595 | -
PFL: pyruvate formate lyase | CoA + Pyruvate -> Acetyl-CoA + Formate | cytosol | 2.3.1.54 | (CN38_RS04290 or CN38_RS05125) or (CN38_RS04260 or CN38_RS11870) | -
PYROX: pyruvate oxidase | H+ + O2 + phosphate + Pyruvate -> Acetyl phosphate + CO2 + Hydrogen peroxide | cytosol | 1.2.3.3 | CN38_RS06310 | -
L_LACD2: L-Lactate dehydrogenase (ubiquinone) | L-lactate + Ubiquinone-8 -> Pyruvate + Ubiquinol-8 | cytosol | 1.1.2.3 | CN38_RS10595 | -
L_LACD3: L-Lactate dehydrogenase (menaquinone) | L-lactate + Menaquinone 8 -> Menaquinol 8 + Pyruvate | cytosol | 1.1.2.3 | CN38_RS10595 | -
PPCr: phosphoenolpyruvate carboxylase, reversible | H+ + Oxaloacetate + phosphate <-> CO2 + H2O + Phosphoenolpyruvate | cytosol | 4.1.1.31 | CN38_RS10005 | -
DHAPT: Dihydroxyacetone phosphotransferase | glycerone + Phosphoenolpyruvate -> Dihydroxyacetone phosphate + Pyruvate | cytosol | 2.7.1.121 | CN38_RS10405 or CN38_RS10405 | -
GLYOX: Hydroxyacylglutathione Hydrolase | H2O + (R)-S-lactoylglutathionate(1-) -> Reduced glutathione + H+ + D-lactate | cytosol | 3.1.2.6 | CN38_RS08100 | -
LGTHL: Lactoylglutathione Lyase | Reduced glutathione + methylglyoxal -> (R)-S-lactoylglutathionate(1-) | cytosol | 4.4.1.5 | CN38_RS09585 | -

Genes: CN38_RS12180, CN38_RS04990, CN38_RS04985, CN38_RS12265, CN38_RS07140, CN38_RS04450, CN38_RS10405, CN38_RS08100, CN38_RS13000, CN38_RS09585, CN38_RS10595, CN38_RS04290, CN38_RS05125, CN38_RS04260, CN38_RS11870, CN38_RS10005, CN38_RS10160, CN38_RS06310